Path2Models BMID000000140676: genome-scale metabolic model of Pyrolobus fumarii (strain DSM 11204 / 1A)
Generated automatically from KEGG and MetaCyc with the SuBliMinaL Toolbox for the Path2Models project (PMID 24180668). The file also holds 870 placeholder transport steps without genes, one for each metabolite, which are not listed.

The model has 771 reactions, 1680 metabolites and 665 genes. Metabolites by compartment: intracellular 824, extracellular 823, biomass 33.
The model assigns no subsystems; reactions are grouped by the KEGG pathway of their KEGG reaction, so a group may be only a fragment of its pathway. Arrows are two-way because the pipeline did not curate directions.

Subsystems (reactions, genes):
- Reactions with no subsystem: 226, 178
- Purine metabolism: 53, 86
- Pyrimidine metabolism: 44, 60
- Arginine and proline metabolism: 32, 38
- Glycolysis / Gluconeogenesis: 29, 39
- Phenylalanine, tyrosine and tryptophan biosynthesis: 29, 36
- Carbon fixation pathways in prokaryotes: 28, 41
- Cysteine and methionine metabolism: 27, 30
- Pyruvate metabolism: 26, 36
- Aminoacyl-tRNA biosynthesis: 25, 48
- Citrate cycle (TCA cycle): 24, 27
- Porphyrin and chlorophyll metabolism: 24, 24
- Pentose phosphate pathway: 23, 20
- Methane metabolism: 21, 30
- Alanine, aspartate and glutamate metabolism: 20, 29
- Valine, leucine and isoleucine biosynthesis: 20, 19
- Carbon fixation in photosynthetic organisms: 18, 15
- One carbon pool by folate: 18, 11
- Glycine, serine and threonine metabolism: 15, 24
- Butanoate metabolism: 14, 21
- Glyoxylate and dicarboxylate metabolism: 14, 17
- Pantothenate and CoA biosynthesis: 13, 18
- Nicotinate and nicotinamide metabolism: 13, 20
- Terpenoid backbone biosynthesis: 12, 13
- Nitrogen metabolism: 12, 12
- Lysine biosynthesis: 12, 17
- Valine, leucine and isoleucine degradation: 11, 15
- Ubiquinone and other terpenoid-quinone biosynthesis: 11, 10
- Riboflavin metabolism: 11, 12
- Fructose and mannose metabolism: 10, 8
- Histidine metabolism: 10, 15
- Fatty acid biosynthesis: 9, 3
- Sulfur metabolism: 9, 17
- Selenocompound metabolism: 9, 11
- Folate biosynthesis: 9, 9
- Amino sugar and nucleotide sugar metabolism: 8, 8
- Propanoate metabolism: 8, 11
- Glutathione metabolism: 7, 7
- Streptomycin biosynthesis: 7, 14
- Glycerophospholipid metabolism: 7, 5
- Thiamine metabolism: 7, 8
- C5-Branched dibasic acid metabolism: 6, 10
- Inositol phosphate metabolism: 5, 6
- Fatty acid degradation: 5, 5
- Lysine degradation: 4, 5
- Tryptophan metabolism: 4, 6
- Phenylalanine metabolism: 4, 2
- Polyketide sugar unit biosynthesis: 4, 9
- Biosynthesis of unsaturated fatty acids: 3, 3
- Benzoate degradation: 3, 4
- Cyanoamino acid metabolism: 3, 5
- Tyrosine metabolism: 3, 2
- Biotin metabolism: 3, 3
- D-Glutamine and D-glutamate metabolism: 3, 7
- N-Glycan biosynthesis: 3, 3
- Glucosinolate biosynthesis: 3, 0
- Starch and sucrose metabolism: 2, 3
- Fatty acid elongation: 2, 3
- Synthesis and degradation of ketone bodies: 2, 3
- beta-Alanine metabolism: 2, 2
- Novobiocin biosynthesis: 2, 3
- Isoquinoline alkaloid biosynthesis: 2, 2
- Tropane, piperidine and pyridine alkaloid biosynthesis: 2, 2
- Vitamin B6 metabolism: 2, 3
- Lipoic acid metabolism: 2, 1
- Galactose metabolism: 1, 2
- Benzoxazinoid biosynthesis: 1, 2
- Biosynthesis of vancomycin group antibiotics: 1, 2
- Nitrotoluene degradation: 1, 6
- Aminobenzoate degradation: 1, 2
- Various types of N-glycan biosynthesis: 1, 1
- Taurine and hypotaurine metabolism: 1, 2
- Biosynthesis of ansamycins: 1, 2
- Butirosin and neomycin biosynthesis: 1, 1
- Glycerolipid metabolism: 1, 0

Biomass reaction BIOMASS_REACTION: glycine + L-tyrosine zwitterion + L-aspartate(1-) + L-lysinium(1+) + L-threonine zwitterion + L-isoleucine zwitterion + L-leucine zwitterion + L-valine zwitterion + L-argininium(1+) + L-asparagine zwitterion + glutamate(1-) + L-glutamine zwitterion + L-proline + L-histidine zwitterion + L-alanine zwitterion + L-serine + L-cysteine zwitterion + L-methionine zwitterion + L-phenylalanine + L-tryptophan zwitterion + AMP + GMP(3-) + CMP + UMP(2-) + dAMP + dGMP(2-) + dCMP(2-) + dTMP + glycogen + ATP => ADP + phosphate + biomass